modelKMX_PHO (edkerk/pcSecYeastSpecies): Transport (part 47 of 101)
Organism: an organism or community that the file does not name
21476 reactions and 269 genes.
The model file names no subsystems; reactions are grouped by the subsystem or pathway that their identifiers have in BiGG, VMH, KEGG or MetaCyc, so a group may be only a fragment of its pathway.

- KLMA_20151_folding [cell envelope] → r 1452 23 fwd complex [cytoplasm]. r_1452_23_fwd_complex_formation, no gene assigned.
- KLMA_20151_folding [cell envelope] → r 1452 23 rvs complex [cytoplasm]. r_1452_23_rvs_complex_formation, no gene assigned.
- KLMA_20151_folding [cell envelope] → r 1453 21 fwd complex [cytoplasm]. r_1453_21_fwd_complex_formation, no gene assigned.
- KLMA_20151_folding [cell envelope] → r 1453 21 rvs complex [cytoplasm]. r_1453_21_rvs_complex_formation, no gene assigned.
- KLMA_20151_folding [cell envelope] → r 1455 19 fwd complex [cytoplasm]. r_1455_19_fwd_complex_formation, no gene assigned.
- KLMA_20151_folding [cell envelope] → r 1455 19 rvs complex [cytoplasm]. r_1455_19_rvs_complex_formation, no gene assigned.
- KLMA_20151_folding [cell envelope] → r 1457 17 fwd complex [cytoplasm]. r_1457_17_fwd_complex_formation, no gene assigned.
- KLMA_20151_folding [cell envelope] → r 1457 17 rvs complex [cytoplasm]. r_1457_17_rvs_complex_formation, no gene assigned.
- KLMA_20151_folding [cell envelope] → r 1458 22 fwd complex [cytoplasm]. r_1458_22_fwd_complex_formation, no gene assigned.
- KLMA_20151_folding [cell envelope] → r 1458 22 rvs complex [cytoplasm]. r_1458_22_rvs_complex_formation, no gene assigned.
- KLMA_20151_folding [cell envelope] → r 1459 22 fwd complex [cytoplasm]. r_1459_22_fwd_complex_formation, no gene assigned.
- KLMA_20151_folding [cell envelope] → r 1459 22 rvs complex [cytoplasm]. r_1459_22_rvs_complex_formation, no gene assigned.
- KLMA_20151_folding [cell envelope] → r 1460 27 fwd complex [cytoplasm]. r_1460_27_fwd_complex_formation, no gene assigned.
- KLMA_20151_folding [cell envelope] → r 1460 27 rvs complex [cytoplasm]. r_1460_27_rvs_complex_formation, no gene assigned.
- KLMA_20151_folding [cell envelope] → r 1464 28 fwd complex [cytoplasm]. r_1464_28_fwd_complex_formation, no gene assigned.
- KLMA_20151_folding [cell envelope] → r 1464 28 rvs complex [cytoplasm]. r_1464_28_rvs_complex_formation, no gene assigned.
- KLMA_20151_folding [cell envelope] → r 1465 21 fwd complex [cytoplasm]. r_1465_21_fwd_complex_formation, no gene assigned.
- KLMA_20151_folding [cell envelope] → r 1465 21 rvs complex [cytoplasm]. r_1465_21_rvs_complex_formation, no gene assigned.
- KLMA_20151_folding [cell envelope] → r 1467 20 fwd complex [cytoplasm]. r_1467_20_fwd_complex_formation, no gene assigned.
- KLMA_20151_folding [cell envelope] → r 1467 20 rvs complex [cytoplasm]. r_1467_20_rvs_complex_formation, no gene assigned.
- KLMA_20151_folding [cell envelope] → r 1468 21 fwd complex [cytoplasm]. r_1468_21_fwd_complex_formation, no gene assigned.
- KLMA_20151_folding [cell envelope] → r 1468 21 rvs complex [cytoplasm]. r_1468_21_rvs_complex_formation, no gene assigned.
- KLMA_20151_folding [cell envelope] → r 1469 21 fwd complex [cytoplasm]. r_1469_21_fwd_complex_formation, no gene assigned.
- KLMA_20151_folding [cell envelope] → r 1469 21 rvs complex [cytoplasm]. r_1469_21_rvs_complex_formation, no gene assigned.
- KLMA_20151_folding [cell envelope] → r 1471 22 fwd complex [cytoplasm]. r_1471_22_fwd_complex_formation, no gene assigned.
- KLMA_20151_folding [cell envelope] → r 1471 22 rvs complex [cytoplasm]. r_1471_22_rvs_complex_formation, no gene assigned.
- KLMA_20151_folding [cell envelope] → r 1472 22 fwd complex [cytoplasm]. r_1472_22_fwd_complex_formation, no gene assigned.
- KLMA_20151_folding [cell envelope] → r 1472 22 rvs complex [cytoplasm]. r_1472_22_rvs_complex_formation, no gene assigned.
- KLMA_20151_folding [cell envelope] → r 1473 22 fwd complex [cytoplasm]. r_1473_22_fwd_complex_formation, no gene assigned.
- KLMA_20151_folding [cell envelope] → r 1473 22 rvs complex [cytoplasm]. r_1473_22_rvs_complex_formation, no gene assigned.
- KLMA_20151_folding [cell envelope] → r 1474 22 fwd complex [cytoplasm]. r_1474_22_fwd_complex_formation, no gene assigned.
- KLMA_20151_folding [cell envelope] → r 1474 22 rvs complex [cytoplasm]. r_1474_22_rvs_complex_formation, no gene assigned.
- KLMA_20151_folding [cell envelope] → r 1475 21 fwd complex [cytoplasm]. r_1475_21_fwd_complex_formation, no gene assigned.
- KLMA_20151_folding [cell envelope] → r 1475 21 rvs complex [cytoplasm]. r_1475_21_rvs_complex_formation, no gene assigned.
- KLMA_20151_folding [cell envelope] → r 1478 25 fwd complex [cytoplasm]. r_1478_25_fwd_complex_formation, no gene assigned.
- KLMA_20151_folding [cell envelope] → r 1478 25 rvs complex [cytoplasm]. r_1478_25_rvs_complex_formation, no gene assigned.
- KLMA 20158 peptide [cytoplasm] → KLMA 20158 peptide [mitochondrion]. Importing KLMA_20158 into m, no gene assigned.
- KLMA 20158 subunit [mitochondrion] → KLMA 20158 subunit [cytoplasm]. export KLMA_20158 subunit from m, no gene assigned.
- KLMA 20172 peptide [cytoplasm] → KLMA 20172 peptide [mitochondrion]. Importing KLMA_20172 into m, no gene assigned.
- KLMA 20172 subunit [mitochondrion] → KLMA 20172 subunit [cytoplasm]. export KLMA_20172 subunit from m, no gene assigned.
- 21 ATP [cytoplasm] + 21 H2O [cytoplasm] + KLMA 20193 translocate 3 [cytoplasm] → 21 H+ [cytoplasm] + 21 ADP [cytoplasm] + 21 phosphate [cytoplasm] + KLMA_20193 [endoplasmic reticulum]. KLMA_20193_Post_translation_PSTA_sec_BIP_NEFS_complex, no gene assigned.
- 8 Ubiquitin for Transfer [cytoplasm] + KLMA_20193_misf_G5 [endoplasmic reticulum] → 8 Ubiquitin [cytoplasm] + KLMA 20193 misf G6 [cytoplasm]. KLMA_20193_Survaliancecplx formation of misfoled protein_Yos9p_Hrd1p_Hrd3p, no gene assigned.
- H2O [cytoplasm] + GTP [cytoplasm] + KLMA 20193 mature[Golgi] [Golgi] → H+ [cytoplasm] + phosphate [cytoplasm] + GDP [cytoplasm] + KLMA_20193_folding [cell envelope]. KLMA 20193 mature LDSV Arf1p Sec3p Sec5p Sec6p Sec8p Sec10p Sec15p Exo70p Exo84p Sec4p Chc1p Clc1p, no gene assigned.
- KLMA_20193_folding [cell envelope] → r 1223 7 complex [cytoplasm]. r_1223_7_complex_formation, no gene assigned.
- KLMA_20193_folding [cell envelope] → r 1225 7 complex [cytoplasm]. r_1225_7_complex_formation, no gene assigned.
- KLMA_20193_folding [cell envelope] → r 1242 complex [cytoplasm]. r_1242_complex_formation, no gene assigned.
- KLMA_20193_folding [cell envelope] → r 1281 complex [cytoplasm]. r_1281_complex_formation, no gene assigned.
- KLMA_20193_folding [cell envelope] → r 1291 complex [cytoplasm]. r_1291_complex_formation, no gene assigned.
- KLMA_20193_folding [cell envelope] → r 1292 complex [cytoplasm]. r_1292_complex_formation, no gene assigned.
- KLMA_20193_folding [cell envelope] → r 1298 complex [cytoplasm]. r_1298_complex_formation, no gene assigned.
- 12 ATP [cytoplasm] + 12 H2O [cytoplasm] + KLMA 20202 translocate 3 [cytoplasm] → 12 H+ [cytoplasm] + 12 ADP [cytoplasm] + 12 phosphate [cytoplasm] + KLMA_20202 [endoplasmic reticulum]. KLMA_20202_Post_translation_PSTA_sec_BIP_NEFS_complex, no gene assigned.
- 8 Ubiquitin for Transfer [cytoplasm] + KLMA_20202_misf_G5 [endoplasmic reticulum] → 8 Ubiquitin [cytoplasm] + KLMA 20202 misf G6 [cytoplasm]. KLMA_20202_Survaliancecplx formation of misfoled protein_Yos9p_Hrd1p_Hrd3p, no gene assigned.
- H2O [cytoplasm] + GTP [cytoplasm] + KLMA 20202 mature[Golgi] [Golgi] → H+ [cytoplasm] + phosphate [cytoplasm] + GDP [cytoplasm] + KLMA_20202_folding [cell envelope]. KLMA 20202 mature LDSV Arf1p Sec3p Sec5p Sec6p Sec8p Sec10p Sec15p Exo70p Exo84p Sec4p Chc1p Clc1p, no gene assigned.
- KLMA_20202_folding [cell envelope] → r 0989 2 fwd complex [cytoplasm]. r_0989_2_fwd_complex_formation, no gene assigned.
- KLMA_20202_folding [cell envelope] → r 0989 2 rvs complex [cytoplasm]. r_0989_2_rvs_complex_formation, no gene assigned.
- KLMA_20202_folding [cell envelope] → r 0991 2 complex [cytoplasm]. r_0991_2_complex_formation, no gene assigned.
- KLMA_20202_folding [cell envelope] → r 1001 2 fwd complex [cytoplasm]. r_1001_2_fwd_complex_formation, no gene assigned.
- KLMA_20202_folding [cell envelope] → r 1001 2 rvs complex [cytoplasm]. r_1001_2_rvs_complex_formation, no gene assigned.
- 11 ATP [cytoplasm] + 11 H2O [cytoplasm] + KLMA 20208 translocate 3 [cytoplasm] → 11 H+ [cytoplasm] + 11 ADP [cytoplasm] + 11 phosphate [cytoplasm] + KLMA_20208 [endoplasmic reticulum]. KLMA_20208_Post_translation_PSTA_sec_BIP_NEFS_complex, no gene assigned.
- 8 Ubiquitin for Transfer [cytoplasm] + KLMA_20208_misf_G5 [endoplasmic reticulum] → 8 Ubiquitin [cytoplasm] + KLMA 20208 misf G6 [cytoplasm]. KLMA_20208_ERADM_sec_Sbh1p_Sss1p_Ssh1p_Cdc48p_Ubx2p_Ufd1p_Npl4p_complex, no gene assigned.
- 2 H2O [cytoplasm] + 2 GTP [cytoplasm] + KLMA 20208 mature[Golgi] [Golgi] → 2 H+ [cytoplasm] + 2 phosphate [cytoplasm] + 2 GDP [cytoplasm] + KLMA 20208 mature COPI G1 [cytoplasm]. KLMA 20208 mature GLER COPI formation Arf1p Gea1p Gea2p Rer1p Erd2p Cop1p Sec26p Sec27p Sec21p Ret2p Sec28p Ret3p, no gene assigned.
- KLMA 20208 mature COPI G1 [cytoplasm] → KLMA_20208_mature [endoplasmic reticulum]. KLMA 20208 mature GLER COPI uncoating and fission Rer1p Ret2p Cop1p Sec27p Sec21p Bet1p, no gene assigned.
- KLMA_20208_mature [endoplasmic reticulum] → KLMA_20208_folding [endoplasmic reticulum membrane]. KLMA_20208_mature_GLER3_final demand, no gene assigned.
- KLMA_20208_folding [endoplasmic reticulum membrane] → r 0350 complex [cytoplasm]. r_0350_complex_formation, no gene assigned.
- KLMA_20208_folding [endoplasmic reticulum membrane] → r 0352 complex [cytoplasm]. r_0352_complex_formation, no gene assigned.
- KLMA_20208_folding [endoplasmic reticulum membrane] → r 1128 complex [cytoplasm]. r_1128_complex_formation, no gene assigned.
- H2O [cytoplasm] + KLMA 20221 translocate 3 [cytoplasm] → KLMA_20221 [endoplasmic reticulum] + KLMA_20221_sp [endoplasmic reticulum]. KLMA_20221 Signal peptidase, no gene assigned.
- KLMA_20221_sp [endoplasmic reticulum] → KLMA 20221 sp [cytoplasm]. KLMA_20221_export sp to cytosol, no gene assigned.
- 8 Ubiquitin for Transfer [cytoplasm] + KLMA_20221_M9_misf_G5 [endoplasmic reticulum] → 8 Ubiquitin [cytoplasm] + KLMA 20221 M9 misf G6 [cytoplasm]. KLMA_20221_M9_Survaliancecplx formation of misfoled protein_Yos9p_Hrd1p_Hrd3p, no gene assigned.
- KLMA 20221 M9 misf G6 [cytoplasm] → 4 N-acetyl-alpha-D-glucosamine 1-phosphate [cytoplasm] + 14 D-mannose [endoplasmic reticulum] + KLMA 20221 misfolding [cytoplasm]. KLMA 20221 M9 ERAD sec Dsk2p Rad23p Png1p Uba1p complex, no gene assigned.
- H2O [cytoplasm] + GTP [cytoplasm] + KLMA 20221 M8 GNG G4 mature[Golgi] [Golgi] → H+ [cytoplasm] + phosphate [cytoplasm] + GDP [cytoplasm] + KLMA_20221_folding [cell envelope]. KLMA 20221 M8 GNG G4 mature LDSV Arf1p Sec3p Sec5p Sec6p Sec8p Sec10p Sec15p Exo70p Exo84p Sec4p Chc1p Clc1p, no gene assigned.
- KLMA_20221_folding [cell envelope] → r 1394 7 fwd complex [cytoplasm]. r_1394_7_fwd_complex_formation, no gene assigned.
- KLMA_20221_folding [cell envelope] → r 1394 7 rvs complex [cytoplasm]. r_1394_7_rvs_complex_formation, no gene assigned.
- KLMA_20221_folding [cell envelope] → r 1396 3 complex [cytoplasm]. r_1396_3_complex_formation, no gene assigned.
- KLMA_20221_folding [cell envelope] → r 1404 3 complex [cytoplasm]. r_1404_3_complex_formation, no gene assigned.
- KLMA 20243 peptide [cytoplasm] → KLMA 20243 peptide [mitochondrion]. Importing KLMA_20243 into m, no gene assigned.
- KLMA 20243 subunit [mitochondrion] → KLMA 20243 subunit [cytoplasm]. export KLMA_20243 subunit from m, no gene assigned.
- KLMA 20244 peptide [cytoplasm] → KLMA_20244_peptide [mitochondrial membrane]. Importing KLMA_20244 into mm, no gene assigned.
- KLMA_20244_subunit [mitochondrial membrane] → KLMA 20244 subunit [cytoplasm]. export KLMA_20244 subunit from mm, no gene assigned.
- 13 ATP [cytoplasm] + 13 H2O [cytoplasm] + KLMA 20258 translocate 3 [cytoplasm] → 13 H+ [cytoplasm] + 13 ADP [cytoplasm] + 13 phosphate [cytoplasm] + KLMA_20258 [endoplasmic reticulum]. KLMA_20258_Post_translation_PSTA_sec_BIP_NEFS_complex, no gene assigned.
- 8 Ubiquitin for Transfer [cytoplasm] + KLMA_20258_misf_G5 [endoplasmic reticulum] → 8 Ubiquitin [cytoplasm] + KLMA 20258 misf G6 [cytoplasm]. KLMA_20258_Survaliancecplx formation of misfoled protein_Yos9p_Hrd1p_Hrd3p, no gene assigned.
- H2O [cytoplasm] + GTP [cytoplasm] + KLMA 20258 mature[Golgi] [Golgi] → H+ [cytoplasm] + phosphate [cytoplasm] + GDP [cytoplasm] + KLMA_20258_folding [cell envelope]. KLMA 20258 mature LDSV Arf1p Sec3p Sec5p Sec6p Sec8p Sec10p Sec15p Exo70p Exo84p Sec4p Chc1p Clc1p, no gene assigned.
- KLMA_20258_folding [cell envelope] → r 1341 1 fwd complex [cytoplasm]. r_1341_1_fwd_complex_formation, no gene assigned.
- KLMA_20258_folding [cell envelope] → r 1341 1 rvs complex [cytoplasm]. r_1341_1_rvs_complex_formation, no gene assigned.
- KLMA_20258_folding [cell envelope] → r 1372 1 fwd complex [cytoplasm]. r_1372_1_fwd_complex_formation, no gene assigned.
- KLMA_20258_folding [cell envelope] → r 1372 1 rvs complex [cytoplasm]. r_1372_1_rvs_complex_formation, no gene assigned.
- KLMA_20258_folding [cell envelope] → r 1389 1 fwd complex [cytoplasm]. r_1389_1_fwd_complex_formation, no gene assigned.
- KLMA_20258_folding [cell envelope] → r 1389 1 rvs complex [cytoplasm]. r_1389_1_rvs_complex_formation, no gene assigned.
- KLMA_20258_folding [cell envelope] → r 1478 8 fwd complex [cytoplasm]. r_1478_8_fwd_complex_formation, no gene assigned.
- KLMA_20258_folding [cell envelope] → r 1478 8 rvs complex [cytoplasm]. r_1478_8_rvs_complex_formation, no gene assigned.
- 7 ATP [cytoplasm] + 7 H2O [cytoplasm] + KLMA 20262 translocate 3 [cytoplasm] → 7 H+ [cytoplasm] + 7 ADP [cytoplasm] + 7 phosphate [cytoplasm] + KLMA_20262 [endoplasmic reticulum]. KLMA_20262_Post_translation_PSTA_sec_BIP_NEFS_complex, no gene assigned.
- 8 Ubiquitin for Transfer [cytoplasm] + KLMA_20262_misf_G5 [endoplasmic reticulum] → 8 Ubiquitin [cytoplasm] + KLMA 20262 misf G6 [cytoplasm]. KLMA_20262_Survaliancecplx formation of misfoled protein_Yos9p_Hrd1p_Hrd3p, no gene assigned.
- H2O [cytoplasm] + GTP [cytoplasm] + KLMA 20262 mature[Golgi] [Golgi] → H+ [cytoplasm] + phosphate [cytoplasm] + GDP [cytoplasm] + KLMA_20262_folding [cell envelope]. KLMA 20262 mature LDSV Arf1p Sec3p Sec5p Sec6p Sec8p Sec10p Sec15p Exo70p Exo84p Sec4p Chc1p Clc1p, no gene assigned.
- KLMA_20262_folding [cell envelope] → r 0632 complex [cytoplasm]. r_0632_complex_formation, no gene assigned.
- KLMA_20262_folding [cell envelope] → r 0633 complex [cytoplasm]. r_0633_complex_formation, no gene assigned.
- KLMA 20263 peptide [cytoplasm] → KLMA 20263 peptide [peroxisome]. Importing KLMA_20263 into p, no gene assigned.
- KLMA 20263 subunit [peroxisome] → KLMA 20263 subunit [cytoplasm]. export KLMA_20263 subunit from p, no gene assigned.
- H2O [cytoplasm] + KLMA 20272 translocate 3 [cytoplasm] → KLMA_20272 [endoplasmic reticulum] + KLMA_20272_sp [endoplasmic reticulum]. KLMA_20272 Signal peptidase, no gene assigned.
- dolichyl D-mannosyl phosphate [endoplasmic reticulum] + KLMA_20272 [endoplasmic reticulum] → dolichyl phosphate[endoplasmic reticulum] + KLMA_20272_OG_M1 [endoplasmic reticulum]. KLMA_20272_OG_EROG_Pmt2p_Pmt5p_Pmt1p_Pmt6p_Pmt4p_Pmt3p_complex ER O-glycosylation, no gene assigned.
- KLMA_20272_sp [endoplasmic reticulum] → KLMA 20272 sp [cytoplasm]. KLMA_20272_export sp to cytosol, no gene assigned.
- 8 Ubiquitin for Transfer [cytoplasm] + KLMA_20272_OG_M1_M9_misf_G5 [endoplasmic reticulum] → 8 Ubiquitin [cytoplasm] + KLMA 20272 OG M1 M9 misf G6 [cytoplasm]. KLMA_20272_OG_M1_M9_Survaliancecplx formation of misfoled protein_Yos9p_Hrd1p_Hrd3p, no gene assigned.
- KLMA 20272 OG M1 M9 misf G6 [cytoplasm] → 6 N-acetyl-alpha-D-glucosamine 1-phosphate [cytoplasm] + 22 D-mannose [endoplasmic reticulum] + KLMA 20272 misfolding [cytoplasm]. KLMA 20272 OG M1 M9 ERAD sec Dsk2p Rad23p Png1p Uba1p complex, no gene assigned.
- 2 H2O [cytoplasm] + 2 GTP [cytoplasm] + KLMA 20272 OG M1 M8 GNG G4 GOG G2 mature[Golgi] [Golgi] → 2 H+ [cytoplasm] + 2 phosphate [cytoplasm] + 2 GDP [cytoplasm] + KLMA 20272 OG M1 M8 GNG G4 GOG G2 mature COPI G1 [cytoplasm]. KLMA 20272 OG M1 M8 GNG G4 GOG G2 mature GLER COPI formation Arf1p Gea1p Gea2p Rer1p Erd2p Cop1p Sec26p Sec27p Sec21p Ret2p Sec28p Ret3p, no gene assigned.
- KLMA 20272 OG M1 M8 GNG G4 GOG G2 mature COPI G1 [cytoplasm] → KLMA_20272_mature [endoplasmic reticulum]. KLMA 20272 OG M1 M8 GNG G4 GOG G2 mature GLER COPI uncoating and fission Rer1p Ret2p Cop1p Sec27p Sec21p Bet1p, no gene assigned.
- KLMA 20278 peptide [cytoplasm] → KLMA 20278 peptide [mitochondrion]. Importing KLMA_20278 into m, no gene assigned.
- KLMA 20278 subunit [mitochondrion] → KLMA 20278 subunit [cytoplasm]. export KLMA_20278 subunit from m, no gene assigned.
- H2O [cytoplasm] + KLMA 20284 translocate 3 [cytoplasm] → KLMA_20284 [endoplasmic reticulum] + KLMA_20284_sp [endoplasmic reticulum]. KLMA_20284 Signal peptidase, no gene assigned.
- KLMA_20284_sp [endoplasmic reticulum] → KLMA 20284 sp [cytoplasm]. KLMA_20284_export sp to cytosol, no gene assigned.
- 8 Ubiquitin for Transfer [cytoplasm] + KLMA_20284_M9_misf_G5 [endoplasmic reticulum] → 8 Ubiquitin [cytoplasm] + KLMA 20284 M9 misf G6 [cytoplasm]. KLMA_20284_M9_Survaliancecplx formation of misfoled protein_Yos9p_Hrd1p_Hrd3p, no gene assigned.
- KLMA 20284 M9 misf G6 [cytoplasm] → 2 N-acetyl-alpha-D-glucosamine 1-phosphate [cytoplasm] + 7 D-mannose [endoplasmic reticulum] + KLMA 20284 misfolding [cytoplasm]. KLMA 20284 M9 ERAD sec Dsk2p Rad23p Png1p Uba1p complex, no gene assigned.
- H2O [cytoplasm] + GTP [cytoplasm] + KLMA 20284 M8 GNG G4 mature[Golgi] [Golgi] → H+ [cytoplasm] + phosphate [cytoplasm] + GDP [cytoplasm] + KLMA_20284_folding [cell envelope]. KLMA 20284 M8 GNG G4 mature LDSV Arf1p Sec3p Sec5p Sec6p Sec8p Sec10p Sec15p Exo70p Exo84p Sec4p Chc1p Clc1p, no gene assigned.
- KLMA_20284_folding [cell envelope] → r 1310 5 fwd complex [cytoplasm]. r_1310_5_fwd_complex_formation, no gene assigned.
- KLMA_20284_folding [cell envelope] → r 1310 5 rvs complex [cytoplasm]. r_1310_5_rvs_complex_formation, no gene assigned.
- KLMA_20284_folding [cell envelope] → r 1360 5 fwd complex [cytoplasm]. r_1360_5_fwd_complex_formation, no gene assigned.
- KLMA_20284_folding [cell envelope] → r 1360 5 rvs complex [cytoplasm]. r_1360_5_rvs_complex_formation, no gene assigned.
- KLMA_20284_folding [cell envelope] → r 1478 10 fwd complex [cytoplasm]. r_1478_10_fwd_complex_formation, no gene assigned.
- KLMA_20284_folding [cell envelope] → r 1478 10 rvs complex [cytoplasm]. r_1478_10_rvs_complex_formation, no gene assigned.
- 9 ATP [cytoplasm] + 9 H2O [cytoplasm] + KLMA 20308 translocate 3 [cytoplasm] → 9 H+ [cytoplasm] + 9 ADP [cytoplasm] + 9 phosphate [cytoplasm] + KLMA_20308 [endoplasmic reticulum]. KLMA_20308_Post_translation_PSTA_sec_BIP_NEFS_complex, no gene assigned.
- 8 Ubiquitin for Transfer [cytoplasm] + KLMA_20308_misf_G5 [endoplasmic reticulum] → 8 Ubiquitin [cytoplasm] + KLMA 20308 misf G6 [cytoplasm]. KLMA_20308_ERADM_sec_Sbh1p_Sss1p_Ssh1p_Cdc48p_Ubx2p_Ufd1p_Npl4p_complex, no gene assigned.
- 2 H2O [cytoplasm] + 2 GTP [cytoplasm] + KLMA 20308 mature[Golgi] [Golgi] → 2 H+ [cytoplasm] + 2 phosphate [cytoplasm] + 2 GDP [cytoplasm] + KLMA 20308 mature COPI G1 [cytoplasm]. KLMA 20308 mature GLER COPI formation Arf1p Gea1p Gea2p Rer1p Erd2p Cop1p Sec26p Sec27p Sec21p Ret2p Sec28p Ret3p, no gene assigned.
- KLMA 20308 mature COPI G1 [cytoplasm] → KLMA_20308_mature [endoplasmic reticulum]. KLMA 20308 mature GLER COPI uncoating and fission Rer1p Ret2p Cop1p Sec27p Sec21p Bet1p, no gene assigned.
- H2O [cytoplasm] + KLMA 20319 translocate 3 [cytoplasm] → KLMA_20319 [endoplasmic reticulum] + KLMA_20319_sp [endoplasmic reticulum]. KLMA_20319 Signal peptidase, no gene assigned.
- KLMA_20319_sp [endoplasmic reticulum] → KLMA 20319 sp [cytoplasm]. KLMA_20319_export sp to cytosol, no gene assigned.
- 8 Ubiquitin for Transfer [cytoplasm] + KLMA_20319_M9_misf_G5 [endoplasmic reticulum] → 8 Ubiquitin [cytoplasm] + KLMA 20319 M9 misf G6 [cytoplasm]. KLMA 20319 M9 ERADM sec Sbh1p Sss1p Ssh1p Cdc48p Ubx2p Ufd1p Npl4p complex, no gene assigned.
- KLMA 20319 M9 misf G6 [cytoplasm] → 2 N-acetyl-alpha-D-glucosamine 1-phosphate [cytoplasm] + 7 D-mannose [endoplasmic reticulum] + KLMA 20319 misfolding [cytoplasm]. KLMA 20319 M9 ERAD sec Dsk2p Rad23p Png1p Uba1p complex, no gene assigned.
- 2 H2O [cytoplasm] + 2 GTP [cytoplasm] + KLMA 20319 M8 GNG G4 mature[Golgi] [Golgi] → 2 H+ [cytoplasm] + 2 phosphate [cytoplasm] + 2 GDP [cytoplasm] + KLMA 20319 M8 GNG G4 mature COPI G1 [cytoplasm]. KLMA 20319 M8 GNG G4 mature GLER COPI formation Arf1p Gea1p Gea2p Rer1p Erd2p Cop1p Sec26p Sec27p Sec21p Ret2p Sec28p Ret3p, no gene assigned.
- KLMA 20319 M8 GNG G4 mature COPI G1 [cytoplasm] → KLMA_20319_mature [endoplasmic reticulum]. KLMA 20319 M8 GNG G4 mature GLER COPI uncoating and fission Rer1p Ret2p Cop1p Sec27p Sec21p Bet1p, no gene assigned.
- 11 ATP [cytoplasm] + 11 H2O [cytoplasm] + KLMA 20323 translocate 3 [cytoplasm] → 11 H+ [cytoplasm] + 11 ADP [cytoplasm] + 11 phosphate [cytoplasm] + KLMA_20323 [endoplasmic reticulum]. KLMA_20323_Post_translation_PSTA_sec_BIP_NEFS_complex, no gene assigned.
- 8 Ubiquitin for Transfer [cytoplasm] + KLMA_20323_misf_G5 [endoplasmic reticulum] → 8 Ubiquitin [cytoplasm] + KLMA 20323 misf G6 [cytoplasm]. KLMA_20323_Survaliancecplx formation of misfoled protein_Yos9p_Hrd1p_Hrd3p, no gene assigned.
- H2O [cytoplasm] + GTP [cytoplasm] + KLMA 20323 mature[Golgi] [Golgi] → H+ [cytoplasm] + phosphate [cytoplasm] + GDP [cytoplasm] + KLMA_20323_folding [cell envelope]. KLMA 20323 mature LDSV Arf1p Sec3p Sec5p Sec6p Sec8p Sec10p Sec15p Exo70p Exo84p Sec4p Chc1p Clc1p, no gene assigned.
- KLMA_20323_folding [cell envelope] → r 1503 2 fwd complex [cytoplasm]. r_1503_2_fwd_complex_formation, no gene assigned.
- KLMA_20323_folding [cell envelope] → r 1503 2 rvs complex [cytoplasm]. r_1503_2_rvs_complex_formation, no gene assigned.
- 12 ATP [cytoplasm] + 12 H2O [cytoplasm] + KLMA 20326 translocate 3 [cytoplasm] → 12 H+ [cytoplasm] + 12 ADP [cytoplasm] + 12 phosphate [cytoplasm] + KLMA_20326 [endoplasmic reticulum]. KLMA_20326_Post_translation_PSTA_sec_BIP_NEFS_complex, no gene assigned.
- 8 Ubiquitin for Transfer [cytoplasm] + KLMA_20326_misf_G5 [endoplasmic reticulum] → 8 Ubiquitin [cytoplasm] + KLMA 20326 misf G6 [cytoplasm]. KLMA_20326_Survaliancecplx formation of misfoled protein_Yos9p_Hrd1p_Hrd3p, no gene assigned.
- H2O [cytoplasm] + GTP [cytoplasm] + KLMA 20326 mature[Golgi] [Golgi] → H+ [cytoplasm] + phosphate [cytoplasm] + GDP [cytoplasm] + KLMA_20326_folding [cell envelope]. KLMA 20326 mature LDSV Arf1p Sec3p Sec5p Sec6p Sec8p Sec10p Sec15p Exo70p Exo84p Sec4p Chc1p Clc1p, no gene assigned.
- KLMA_20326_folding [cell envelope] → r 1703 6 complex [cytoplasm]. r_1703_6_complex_formation, no gene assigned.
- KLMA 20351 peptide [cytoplasm] → KLMA 20351 peptide [mitochondrion]. Importing KLMA_20351 into m, no gene assigned.
- KLMA 20351 subunit [mitochondrion] → KLMA 20351 subunit [cytoplasm]. export KLMA_20351 subunit from m, no gene assigned.
- H2O [cytoplasm] + KLMA 20366 translocate 3 [cytoplasm] → KLMA_20366 [endoplasmic reticulum] + KLMA_20366_sp [endoplasmic reticulum]. KLMA_20366 Signal peptidase, no gene assigned.
- KLMA_20366_sp [endoplasmic reticulum] → KLMA 20366 sp [cytoplasm]. KLMA_20366_export sp to cytosol, no gene assigned.
- 8 Ubiquitin for Transfer [cytoplasm] + KLMA_20366_M9_misf_G5 [endoplasmic reticulum] → 8 Ubiquitin [cytoplasm] + KLMA 20366 M9 misf G6 [cytoplasm]. KLMA_20366_M9_Survaliancecplx formation of misfoled protein_Yos9p_Hrd1p_Hrd3p, no gene assigned.
- KLMA 20366 M9 misf G6 [cytoplasm] → 4 N-acetyl-alpha-D-glucosamine 1-phosphate [cytoplasm] + 14 D-mannose [endoplasmic reticulum] + KLMA 20366 misfolding [cytoplasm]. KLMA 20366 M9 ERAD sec Dsk2p Rad23p Png1p Uba1p complex, no gene assigned.
- H2O [cytoplasm] + GTP [cytoplasm] + KLMA 20366 M8 GNG G4 mature[Golgi] [Golgi] → H+ [cytoplasm] + phosphate [cytoplasm] + GDP [cytoplasm] + KLMA_20366_folding [cell envelope]. KLMA 20366 M8 GNG G4 mature LDSV Arf1p Sec3p Sec5p Sec6p Sec8p Sec10p Sec15p Exo70p Exo84p Sec4p Chc1p Clc1p, no gene assigned.
- KLMA_20366_folding [cell envelope] → r 1368 17 complex [cytoplasm]. r_1368_17_complex_formation, no gene assigned.
- KLMA_20366_folding [cell envelope] → r 1451 8 fwd complex [cytoplasm]. r_1451_8_fwd_complex_formation, no gene assigned.
- KLMA_20366_folding [cell envelope] → r 1451 8 rvs complex [cytoplasm]. r_1451_8_rvs_complex_formation, no gene assigned.
- KLMA_20366_folding [cell envelope] → r 1452 12 fwd complex [cytoplasm]. r_1452_12_fwd_complex_formation, no gene assigned.
- KLMA_20366_folding [cell envelope] → r 1452 12 rvs complex [cytoplasm]. r_1452_12_rvs_complex_formation, no gene assigned.
- KLMA_20366_folding [cell envelope] → r 1453 14 fwd complex [cytoplasm]. r_1453_14_fwd_complex_formation, no gene assigned.
- KLMA_20366_folding [cell envelope] → r 1453 14 rvs complex [cytoplasm]. r_1453_14_rvs_complex_formation, no gene assigned.
- KLMA_20366_folding [cell envelope] → r 1454 3 fwd complex [cytoplasm]. r_1454_3_fwd_complex_formation, no gene assigned.
- KLMA_20366_folding [cell envelope] → r 1454 3 rvs complex [cytoplasm]. r_1454_3_rvs_complex_formation, no gene assigned.
- KLMA_20366_folding [cell envelope] → r 1456 3 fwd complex [cytoplasm]. r_1456_3_fwd_complex_formation, no gene assigned.
- KLMA_20366_folding [cell envelope] → r 1456 3 rvs complex [cytoplasm]. r_1456_3_rvs_complex_formation, no gene assigned.
- KLMA_20366_folding [cell envelope] → r 1458 14 fwd complex [cytoplasm]. r_1458_14_fwd_complex_formation, no gene assigned.
- KLMA_20366_folding [cell envelope] → r 1458 14 rvs complex [cytoplasm]. r_1458_14_rvs_complex_formation, no gene assigned.
- KLMA_20366_folding [cell envelope] → r 1459 15 fwd complex [cytoplasm]. r_1459_15_fwd_complex_formation, no gene assigned.
- KLMA_20366_folding [cell envelope] → r 1459 15 rvs complex [cytoplasm]. r_1459_15_rvs_complex_formation, no gene assigned.
- KLMA_20366_folding [cell envelope] → r 1460 16 fwd complex [cytoplasm]. r_1460_16_fwd_complex_formation, no gene assigned.
- KLMA_20366_folding [cell envelope] → r 1460 16 rvs complex [cytoplasm]. r_1460_16_rvs_complex_formation, no gene assigned.
- KLMA_20366_folding [cell envelope] → r 1462 6 fwd complex [cytoplasm]. r_1462_6_fwd_complex_formation, no gene assigned.
- KLMA_20366_folding [cell envelope] → r 1462 6 rvs complex [cytoplasm]. r_1462_6_rvs_complex_formation, no gene assigned.
- KLMA_20366_folding [cell envelope] → r 1463 6 fwd complex [cytoplasm]. r_1463_6_fwd_complex_formation, no gene assigned.
- KLMA_20366_folding [cell envelope] → r 1463 6 rvs complex [cytoplasm]. r_1463_6_rvs_complex_formation, no gene assigned.
- KLMA_20366_folding [cell envelope] → r 1464 16 fwd complex [cytoplasm]. r_1464_16_fwd_complex_formation, no gene assigned.
- KLMA_20366_folding [cell envelope] → r 1464 16 rvs complex [cytoplasm]. r_1464_16_rvs_complex_formation, no gene assigned.
- KLMA_20366_folding [cell envelope] → r 1465 14 fwd complex [cytoplasm]. r_1465_14_fwd_complex_formation, no gene assigned.
- KLMA_20366_folding [cell envelope] → r 1465 14 rvs complex [cytoplasm]. r_1465_14_rvs_complex_formation, no gene assigned.
- KLMA_20366_folding [cell envelope] → r 1468 14 fwd complex [cytoplasm]. r_1468_14_fwd_complex_formation, no gene assigned.
- KLMA_20366_folding [cell envelope] → r 1468 14 rvs complex [cytoplasm]. r_1468_14_rvs_complex_formation, no gene assigned.
- KLMA_20366_folding [cell envelope] → r 1469 14 fwd complex [cytoplasm]. r_1469_14_fwd_complex_formation, no gene assigned.
- KLMA_20366_folding [cell envelope] → r 1469 14 rvs complex [cytoplasm]. r_1469_14_rvs_complex_formation, no gene assigned.
- KLMA_20366_folding [cell envelope] → r 1470 6 fwd complex [cytoplasm]. r_1470_6_fwd_complex_formation, no gene assigned.
- KLMA_20366_folding [cell envelope] → r 1470 6 rvs complex [cytoplasm]. r_1470_6_rvs_complex_formation, no gene assigned.
- KLMA_20366_folding [cell envelope] → r 1471 15 fwd complex [cytoplasm]. r_1471_15_fwd_complex_formation, no gene assigned.
- KLMA_20366_folding [cell envelope] → r 1471 15 rvs complex [cytoplasm]. r_1471_15_rvs_complex_formation, no gene assigned.
- KLMA_20366_folding [cell envelope] → r 1472 15 fwd complex [cytoplasm]. r_1472_15_fwd_complex_formation, no gene assigned.
- KLMA_20366_folding [cell envelope] → r 1472 15 rvs complex [cytoplasm]. r_1472_15_rvs_complex_formation, no gene assigned.
- KLMA_20366_folding [cell envelope] → r 1473 14 fwd complex [cytoplasm]. r_1473_14_fwd_complex_formation, no gene assigned.
- KLMA_20366_folding [cell envelope] → r 1473 14 rvs complex [cytoplasm]. r_1473_14_rvs_complex_formation, no gene assigned.
- KLMA_20366_folding [cell envelope] → r 1474 14 fwd complex [cytoplasm]. r_1474_14_fwd_complex_formation, no gene assigned.
- KLMA_20366_folding [cell envelope] → r 1474 14 rvs complex [cytoplasm]. r_1474_14_rvs_complex_formation, no gene assigned.
- KLMA_20366_folding [cell envelope] → r 1475 14 fwd complex [cytoplasm]. r_1475_14_fwd_complex_formation, no gene assigned.
- KLMA_20366_folding [cell envelope] → r 1475 14 rvs complex [cytoplasm]. r_1475_14_rvs_complex_formation, no gene assigned.
- KLMA_20366_folding [cell envelope] → r 1501 1 fwd complex [cytoplasm]. r_1501_1_fwd_complex_formation, no gene assigned.
- KLMA_20366_folding [cell envelope] → r 1501 1 rvs complex [cytoplasm]. r_1501_1_rvs_complex_formation, no gene assigned.
- KLMA_20366_folding [cell envelope] → r 1502 fwd complex [cytoplasm]. r_1502_fwd_complex_formation, no gene assigned.
- KLMA_20366_folding [cell envelope] → r 1502 rvs complex [cytoplasm]. r_1502_rvs_complex_formation, no gene assigned.
- 8 ATP [cytoplasm] + 8 H2O [cytoplasm] + KLMA 20368 translocate 3 [cytoplasm] → 8 H+ [cytoplasm] + 8 ADP [cytoplasm] + 8 phosphate [cytoplasm] + KLMA_20368 [endoplasmic reticulum]. KLMA_20368_Post_translation_PSTA_sec_BIP_NEFS_complex, no gene assigned.
- 8 Ubiquitin for Transfer [cytoplasm] + KLMA_20368_misf_G5 [endoplasmic reticulum] → 8 Ubiquitin [cytoplasm] + KLMA 20368 misf G6 [cytoplasm]. KLMA_20368_ERADM_sec_Sbh1p_Sss1p_Ssh1p_Cdc48p_Ubx2p_Ufd1p_Npl4p_complex, no gene assigned.
- 2 H2O [cytoplasm] + 2 GTP [cytoplasm] + KLMA 20368 mature[Golgi] [Golgi] → 2 H+ [cytoplasm] + 2 phosphate [cytoplasm] + 2 GDP [cytoplasm] + KLMA 20368 mature COPI G1 [cytoplasm]. KLMA 20368 mature GLER COPI formation Arf1p Gea1p Gea2p Rer1p Erd2p Cop1p Sec26p Sec27p Sec21p Ret2p Sec28p Ret3p, no gene assigned.
- KLMA 20368 mature COPI G1 [cytoplasm] → KLMA_20368_mature [endoplasmic reticulum]. KLMA 20368 mature GLER COPI uncoating and fission Rer1p Ret2p Cop1p Sec27p Sec21p Bet1p, no gene assigned.
- H2O [cytoplasm] + KLMA 20402 translocate 3 [cytoplasm] → KLMA_20402 [endoplasmic reticulum] + KLMA_20402_sp [endoplasmic reticulum]. KLMA_20402 Signal peptidase, no gene assigned.
- KLMA_20402_sp [endoplasmic reticulum] → KLMA 20402 sp [cytoplasm]. KLMA_20402_export sp to cytosol, no gene assigned.
- 8 Ubiquitin for Transfer [cytoplasm] + KLMA_20402_M9_misf_G5 [endoplasmic reticulum] → 8 Ubiquitin [cytoplasm] + KLMA 20402 M9 misf G6 [cytoplasm]. KLMA_20402_M9_Survaliancecplx formation of misfoled protein_Yos9p_Hrd1p_Hrd3p, no gene assigned.
- KLMA 20402 M9 misf G6 [cytoplasm] → 2 N-acetyl-alpha-D-glucosamine 1-phosphate [cytoplasm] + 7 D-mannose [endoplasmic reticulum] + KLMA 20402 misfolding [cytoplasm]. KLMA 20402 M9 ERAD sec Dsk2p Rad23p Png1p Uba1p complex, no gene assigned.
- H2O [cytoplasm] + GTP [cytoplasm] + KLMA 20402 M8 GNG G4 mature[Golgi] [Golgi] → H+ [cytoplasm] + phosphate [cytoplasm] + GDP [cytoplasm] + KLMA_20402_folding [cell envelope]. KLMA 20402 M8 GNG G4 mature LDSV Arf1p Sec3p Sec5p Sec6p Sec8p Sec10p Sec15p Exo70p Exo84p Sec4p Chc1p Clc1p, no gene assigned.
- KLMA_20402_folding [cell envelope] → r 1321 11 fwd complex [cytoplasm]. r_1321_11_fwd_complex_formation, no gene assigned.
- KLMA_20402_folding [cell envelope] → r 1321 11 rvs complex [cytoplasm]. r_1321_11_rvs_complex_formation, no gene assigned.
- KLMA_20402_folding [cell envelope] → r 1323 11 fwd complex [cytoplasm]. r_1323_11_fwd_complex_formation, no gene assigned.
- KLMA_20402_folding [cell envelope] → r 1323 11 rvs complex [cytoplasm]. r_1323_11_rvs_complex_formation, no gene assigned.
- KLMA_20402_folding [cell envelope] → r 1324 11 fwd complex [cytoplasm]. r_1324_11_fwd_complex_formation, no gene assigned.
- KLMA_20402_folding [cell envelope] → r 1324 11 rvs complex [cytoplasm]. r_1324_11_rvs_complex_formation, no gene assigned.
- KLMA_20402_folding [cell envelope] → r 1331 11 fwd complex [cytoplasm]. r_1331_11_fwd_complex_formation, no gene assigned.
- KLMA_20402_folding [cell envelope] → r 1331 11 rvs complex [cytoplasm]. r_1331_11_rvs_complex_formation, no gene assigned.
- KLMA_20402_folding [cell envelope] → r 1334 11 fwd complex [cytoplasm]. r_1334_11_fwd_complex_formation, no gene assigned.
- KLMA_20402_folding [cell envelope] → r 1334 11 rvs complex [cytoplasm]. r_1334_11_rvs_complex_formation, no gene assigned.
- KLMA_20402_folding [cell envelope] → r 1335 11 fwd complex [cytoplasm]. r_1335_11_fwd_complex_formation, no gene assigned.
- KLMA_20402_folding [cell envelope] → r 1335 11 rvs complex [cytoplasm]. r_1335_11_rvs_complex_formation, no gene assigned.
- KLMA_20402_folding [cell envelope] → r 1336 11 fwd complex [cytoplasm]. r_1336_11_fwd_complex_formation, no gene assigned.
- KLMA_20402_folding [cell envelope] → r 1336 11 rvs complex [cytoplasm]. r_1336_11_rvs_complex_formation, no gene assigned.
- KLMA_20402_folding [cell envelope] → r 1337 11 fwd complex [cytoplasm]. r_1337_11_fwd_complex_formation, no gene assigned.
- KLMA_20402_folding [cell envelope] → r 1337 11 rvs complex [cytoplasm]. r_1337_11_rvs_complex_formation, no gene assigned.
- KLMA_20402_folding [cell envelope] → r 1338 11 fwd complex [cytoplasm]. r_1338_11_fwd_complex_formation, no gene assigned.
- KLMA_20402_folding [cell envelope] → r 1338 11 rvs complex [cytoplasm]. r_1338_11_rvs_complex_formation, no gene assigned.
- KLMA_20402_folding [cell envelope] → r 1339 11 fwd complex [cytoplasm]. r_1339_11_fwd_complex_formation, no gene assigned.
- KLMA_20402_folding [cell envelope] → r 1339 11 rvs complex [cytoplasm]. r_1339_11_rvs_complex_formation, no gene assigned.
- KLMA_20402_folding [cell envelope] → r 1343 11 fwd complex [cytoplasm]. r_1343_11_fwd_complex_formation, no gene assigned.
- KLMA_20402_folding [cell envelope] → r 1343 11 rvs complex [cytoplasm]. r_1343_11_rvs_complex_formation, no gene assigned.
- KLMA_20402_folding [cell envelope] → r 1344 11 fwd complex [cytoplasm]. r_1344_11_fwd_complex_formation, no gene assigned.
- KLMA_20402_folding [cell envelope] → r 1344 11 rvs complex [cytoplasm]. r_1344_11_rvs_complex_formation, no gene assigned.
- KLMA_20402_folding [cell envelope] → r 1350 11 fwd complex [cytoplasm]. r_1350_11_fwd_complex_formation, no gene assigned.
- KLMA_20402_folding [cell envelope] → r 1350 11 rvs complex [cytoplasm]. r_1350_11_rvs_complex_formation, no gene assigned.
- KLMA_20402_folding [cell envelope] → r 1355 11 fwd complex [cytoplasm]. r_1355_11_fwd_complex_formation, no gene assigned.
- KLMA_20402_folding [cell envelope] → r 1355 11 rvs complex [cytoplasm]. r_1355_11_rvs_complex_formation, no gene assigned.
- KLMA_20402_folding [cell envelope] → r 1382 12 fwd complex [cytoplasm]. r_1382_12_fwd_complex_formation, no gene assigned.
- KLMA_20402_folding [cell envelope] → r 1382 12 rvs complex [cytoplasm]. r_1382_12_rvs_complex_formation, no gene assigned.
- KLMA_20402_folding [cell envelope] → r 1390 11 fwd complex [cytoplasm]. r_1390_11_fwd_complex_formation, no gene assigned.
- KLMA_20402_folding [cell envelope] → r 1390 11 rvs complex [cytoplasm]. r_1390_11_rvs_complex_formation, no gene assigned.
- KLMA_20402_folding [cell envelope] → r 1398 11 fwd complex [cytoplasm]. r_1398_11_fwd_complex_formation, no gene assigned.
- KLMA_20402_folding [cell envelope] → r 1398 11 rvs complex [cytoplasm]. r_1398_11_rvs_complex_formation, no gene assigned.
- KLMA_20402_folding [cell envelope] → r 1426 10 fwd complex [cytoplasm]. r_1426_10_fwd_complex_formation, no gene assigned.
- KLMA_20402_folding [cell envelope] → r 1426 10 rvs complex [cytoplasm]. r_1426_10_rvs_complex_formation, no gene assigned.
- KLMA_20402_folding [cell envelope] → r 1434 10 fwd complex [cytoplasm]. r_1434_10_fwd_complex_formation, no gene assigned.
- KLMA_20402_folding [cell envelope] → r 1434 10 rvs complex [cytoplasm]. r_1434_10_rvs_complex_formation, no gene assigned.
- KLMA_20402_folding [cell envelope] → r 1562 11 fwd complex [cytoplasm]. r_1562_11_fwd_complex_formation, no gene assigned.
- KLMA_20402_folding [cell envelope] → r 1562 11 rvs complex [cytoplasm]. r_1562_11_rvs_complex_formation, no gene assigned.
- KLMA_20402_folding [cell envelope] → r 1568 11 fwd complex [cytoplasm]. r_1568_11_fwd_complex_formation, no gene assigned.
- KLMA_20402_folding [cell envelope] → r 1568 11 rvs complex [cytoplasm]. r_1568_11_rvs_complex_formation, no gene assigned.
- KLMA_20402_folding [cell envelope] → r 1569 11 fwd complex [cytoplasm]. r_1569_11_fwd_complex_formation, no gene assigned.
- KLMA_20402_folding [cell envelope] → r 1569 11 rvs complex [cytoplasm]. r_1569_11_rvs_complex_formation, no gene assigned.
- KLMA_20402_folding [cell envelope] → r 1585 11 fwd complex [cytoplasm]. r_1585_11_fwd_complex_formation, no gene assigned.
- KLMA_20402_folding [cell envelope] → r 1585 11 rvs complex [cytoplasm]. r_1585_11_rvs_complex_formation, no gene assigned.
- KLMA_20402_folding [cell envelope] → r 1586 11 fwd complex [cytoplasm]. r_1586_11_fwd_complex_formation, no gene assigned.
- KLMA_20402_folding [cell envelope] → r 1586 11 rvs complex [cytoplasm]. r_1586_11_rvs_complex_formation, no gene assigned.
- KLMA_20402_folding [cell envelope] → r 1588 11 fwd complex [cytoplasm]. r_1588_11_fwd_complex_formation, no gene assigned.